One subsystem of ec042 (PaulineGHG/aucomana), a genome-scale metabolic model of an organism or community that the file does not name: 6 reactions and 11 genes.

1. enolase
   2-phospho-D-glycerate ⇌ H2O + phosphoenolpyruvate  (cytosol)
   Genes: (EC042_1728) or (EC042_2978)

2. pyruvate kinase I
   phosphoenolpyruvate + ADP + H+ → pyruvate + ATP  (cytosol)
   Genes: (EC042_1843) or (EC042_2021)

3. phosphoglycerate mutase 2
   2-phospho-D-glycerate ⇌ 3-phospho-D-glycerate  (cytosol)
   Genes: (EC042_0775) or (EC042_3922) or (EC042_4892)

4. 2-dehydro-3-deoxygluconokinase
   2-dehydro-3-deoxy-D-gluconate + ATP → H+ + 2-dehydro-3-deoxy-D-gluconate 6-phosphate + ADP  (cytosol)
   Genes: (EC042_1938) or (EC042_3821)

5. KHG/KDPG aldolase [includes: 4-hydroxy-2-oxoglutarate aldolase; 2 dehydro-3-deoxy-phosphogluconate aldolase]
   2-dehydro-3-deoxy-D-gluconate 6-phosphate → pyruvate + D-glyceraldehyde 3-phosphate  (cytosol)
   Genes: (EC042_4049) or (EC042_2017)

6. D-Glucono-1,5-lactone lactonohydrolase
   D-glucono-1,5-lactone + H2O → H+ + D-gluconate  (cytosol)

Genes: EC042_1728, EC042_2978, EC042_0775, EC042_3922, EC042_4892, EC042_1938, EC042_3821, EC042_4049, EC042_2017, EC042_1843, EC042_2021

Subsystem: Entner-Doudoroff pathway III (semi-phosphorylative)